Chlamydomonas reinhardtii strain CC-503_GCF_000002595.2.seed (wupeng1998/PEAR): Fatty acid elongation
Organism: Chlamydomonas reinhardtii
12 reactions and 4 genes.
The model file names no subsystems; reactions are grouped by the subsystem or pathway that their identifiers have in BiGG, VMH, KEGG or MetaCyc, so a group may be only a fragment of its pathway.

1. Hexanoyl-CoA:acetyl-CoA C-acyltransferase (rxn03248_c0), EC 2.3.1.16
   Acetyl-CoA + Hexanoyl-CoA <-> CoA + 3-Oxooctanoyl-CoA  (cytosol)
   Genes: XP_042927719.1 or XP_001697225.1

2. (S)-Hydroxydecanoyl-CoA hydro-lyase (rxn03245_c0), EC 4.2.1.17, 4.2.1.74
   (S)-Hydroxydecanoyl-CoA <-> H2O + (2E)-Decenoyl-CoA  (cytosol)
   Genes: XP_042927076.1 or XP_042920592.1

3. (S)-3-Hydroxydodecanoyl-CoA hydro-lyase (rxn02911_c0), EC 4.2.1.17, 4.2.1.74
   (S)-3-Hydroxydodecanoyl-CoA <-> H2O + (2E)-Dodecenoyl-CoA  (cytosol)
   Genes: XP_042927076.1 or XP_042920592.1

4. (S)-3-Hydroxyhexadecanoyl-CoA hydro-lyase (rxn03240_c0), EC 4.2.1.17, 4.2.1.74
   (S)-3-Hydroxyhexadecanoyl-CoA <-> H2O + (2E)-Hexadecenoyl-CoA  (cytosol)
   Genes: XP_042927076.1 or XP_042920592.1

5. Octanoyl-CoA:acetyl-CoA C-acyltransferase (rxn02680_c0), EC 2.3.1.16
   Acetyl-CoA + Octanoyl-CoA <-> CoA + 3-Oxodecanoyl-CoA  (cytosol)
   Genes: XP_042927719.1 or XP_001697225.1 or XP_042927719.1 or XP_001697225.1

6. myristoyl-CoA:acetylCoA C-myristoyltransferase (rxn02804_c0), EC 2.3.1.155, 2.3.1.16
   Acetyl-CoA + Myristoyl-CoA <-> CoA + 3-Oxopalmitoyl-CoA  (cytosol)
   Genes: XP_042927719.1 or XP_001697225.1

7. (S)-Hydroxyoctanoyl-CoA hydro-lyase (rxn03247_c0), EC 4.2.1.17, 4.2.1.74
   (S)-Hydroxyoctanoyl-CoA <-> H2O + (2E)-Octenoyl-CoA  (cytosol)
   Genes: XP_042927076.1 or XP_042920592.1

8. Decanoyl-CoA:acetyl-CoA C-acyltransferase (rxn03243_c0), EC 2.3.1.16
   Acetyl-CoA + Decanoyl-CoA <-> CoA + 3-Oxododecanoyl-CoA  (cytosol)
   Genes: XP_042927719.1 or XP_001697225.1 or XP_042927719.1 or XP_001697225.1

9. butanoyl-CoA:acetyl-CoA C-butanoyltransferase (rxn00874_c0), EC 2.3.1.16, 2.3.1.9
   Acetyl-CoA + Butyryl-CoA <-> CoA + 3-Oxohexanoyl-CoA  (cytosol)
   Genes: XP_042927719.1 or XP_001697225.1 or XP_042927719.1 or XP_001697225.1

10. (S)-3-Hydroxytetradecanoyl-CoA hydro-lyase (rxn03241_c0), EC 4.2.1.17, 4.2.1.74
   (S)-3-Hydroxytetradecanoyl-CoA <-> H2O + (2E)-Tetradecenoyl-CoA  (cytosol)
   Genes: XP_042927076.1 or XP_042920592.1

11. (S)-Hydroxyhexanoyl-CoA hydro-lyase (rxn03250_c0), EC 4.2.1.-, 4.2.1.17, 4.2.1.74
   (S)-Hydroxyhexanoyl-CoA <-> H2O + (2E)-Hexenoyl-CoA  (cytosol)
   Genes: XP_042927076.1 or XP_042920592.1

12. Lauroyl-CoA:acetyl-CoA C-acyltransferase (rxn06510_c0), EC 2.3.1.16
   Acetyl-CoA + Lauroyl-CoA <-> CoA + 3-Oxotetradecanoyl-CoA  (cytosol)
   Genes: XP_042927719.1 or XP_001697225.1 or XP_042927719.1 or XP_001697225.1

Genes: XP_042927719.1, XP_001697225.1, XP_042927076.1, XP_042920592.1